Glucosinolate biosynthesis in Desulfococcus oleovorans (strain DSM 6200 / Hxd3)
Subsystem of Path2Models BMID000000141796, a genome-scale metabolic model of Desulfococcus oleovorans (strain DSM 6200 / Hxd3). It holds 3 reactions and 2 genes.
The model assigns no subsystems; reactions are grouped by the KEGG pathway of their KEGG reaction, so a group may be only a fragment of its pathway. Arrows are two-way because the pipeline did not curate directions.

1. L-Valine:2-oxoglutarate aminotransferase, EC 2.6.1.42, 2.6.1.6
   3-methyl-2-oxobutanoate + L-glutamate <-> L-valine zwitterion + 2-oxoglutarate  (intracellular)
   Genes: Dole_2663 or MetaCyc_GHF3_2700_MONOMER
   KEGG R01214

2. L-Isoleucine:2-oxoglutarate aminotransferase, EC 2.6.1.42, 2.6.1.67
   2-oxoglutarate + L-isoleucine zwitterion <-> (S)-3-methyl-2-oxovalerate + L-glutamate  (intracellular)
   Genes: Dole_2663 or MetaCyc_GHF3_2700_MONOMER
   KEGG R02199

3. L-Leucine:2-oxoglutarate aminotransferase, EC 2.6.1.42, 2.6.1.6, 2.6.1.67
   4-methyl-2-oxopentanoate + L-glutamate <-> L-leucine zwitterion + 2-oxoglutarate  (intracellular)
   Genes: Dole_2663 or MetaCyc_GHF3_2700_MONOMER
   KEGG R01090